One subsystem of 1262942.0 (lanl/friendlyNets), a genome-scale metabolic model of Roseburia sp. CAG:182: 7 reactions and 6 genes.
The model file names no subsystems; reactions are grouped by the subsystem or pathway that their identifiers have in BiGG, VMH, KEGG or MetaCyc, so a group may be only a fragment of its pathway.

reaction | equation | compartment | EC | gene rule | PMID
(S)-malate hydro-lyase (fumarate-forming) | L-Malate ⇌ H2O + Fumarate | cytosol | 4.2.1.2 | CDF41980.1 or CDF41981.1 | -
Isocitrate:NADP+ oxidoreductase (decarboxylating) | Isocitrate + NADP ⇌ NADPH + H+ + Oxalosuccinate | cytosol | 1.1.1.42 | CDF43059.1 | -
oxalosuccinate carboxy-lyase (2-oxoglutarate-forming) | Oxalosuccinate + H+ → 2-Oxoglutarate + CO2 | cytosol | 1.1.1.42, 4.1.1.- | CDF43059.1 | -
isocitrate hydro-lyase (cis-aconitate-forming) | Isocitrate ⇌ cis-Aconitate + H2O | cytosol | 4.2.1.3 | CDF42248.1 | -
citrate hydro-lyase (cis-aconitate-forming) | Citrate ⇌ H2O + cis-Aconitate | cytosol | 4.2.1.3, 4.2.1.4 | CDF42248.1 | -
acetyl-CoA:oxaloacetate C-acetyltransferase (thioester-hydrolysing) | H2O + Acetyl-CoA + Oxaloacetate → CoA + H+ + Citrate | cytosol | 2.3.3.1, 2.3.3.16, 2.3.3.3 | CDF42480.1 or CDF43061.1 | -
Succinate:CoA ligase (ADP-forming) | ATP + CoA + Succinate → ADP + Phosphate + Succinyl-CoA | cytosol | 6.2.1.5 | - | -

Subsystem: Citrate cycle (TCA cycle)